Cardiolipin Biosynthesis CL(11:0/a-21:0/24:0/a-25:0) (PW188296)

Organism: Homo sapiens
Category: Metabolic

Description
Cardiolipin (CL) is an important component of the inner mitochondrial membrane where it constitutes about 20% of the total lipid composition. It is essential for the optimal function of numerous enzymes that are involved in mitochondrial energy metabolism (Wikipedia). Cardiolipin biosynthesis occurs mainly in the mitochondria, but there also exists an alternative synthesis route for CDP-diacylglycerol that takes place in the endoplasmic reticulum. This second route may supplement this pathway. All membrane-localized enzymes are coloured dark green in the image. First, dihydroxyacetone phosphate (or glycerone phosphate) from glycolysis is used by the cytosolic enzyme glycerol-3-phosphate dehydrogenase [NAD(+)] to synthesize sn-glycerol 3-phosphate. Second, the mitochondrial outer membrane enzyme glycerol-3-phosphate acyltransferase esterifies an acyl-group to the sn-1 position of sn-glycerol 3-phosphate to form 1-acyl-sn-glycerol 3-phosphate (lysophosphatidic acid or LPA). Third, the enzyme 1-acyl-sn-glycerol-3-phosphate acyltransferase converts LPA into phosphatidic acid (PA or 1,2-diacyl-sn-glycerol 3-phosphate) by esterifying an acyl-group to the sn-2 position of the glycerol backbone. PA is then transferred to the inner mitochondrial membrane to continue cardiolipin synthesis. Fourth, magnesium-dependent phosphatidate cytidylyltransferase catalyzes the conversion of PA into CDP-diacylglycerol. Fifth, CDP-diacylglycerol--glycerol-3-phosphate 3-phosphatidyltransferase synthesizes phosphatidylglycerophosphate (PGP). Sixth, phosphatidylglycerophosphatase and protein-tyrosine phosphatase dephosphorylates PGP to form phosphatidylglycerol (PG). Last, cardiolipin synthase catalyzes the synthesis of cardiolipin by transferring a phosphatidyl group from a second CDP-diacylglycerol to PG. It requires a divalent metal cation cofactor.

References
PMID 16678169, PMID 21173190, PMID 22409430, PMID 16460752